AGORA2 Enterococcus faecium TX0133A: Miscellaneous
Organism: Enterococcus faecium TX0133A
11 reactions and 21 genes.

- Amide + H2O <=> R total + Ammonium in the cytosol. Amide hydrolase, encoded by HMPREF9523_RS12440 or (HMPREF9523_RS14095 or WP_002287105.1).
- L-arginine + Glyceraldehyde 3-phosphate <=> H+ + L-N2-(2-Carboxyethyl)arginine + phosphate in the cytosol. D-Glyceraldehyde 3-phosphate phosphatase, encoded by HMPREF9523_RS12350 or WP_002289003.1 or E6A31_RS03120 [WP_002294056.1] or HMPREF9523_RS03035.
- CO2 + H2O <=> H+ + Bicarbonate in the cytosol. Carboxylic Acid Dissociation (EC 4.2.1.1), encoded by WP_002288887.1.
- tRNA-Containing-N7-Methylguanine + S-Adenosyl-L-homocysteine + H+ <=> tRNA-Guanine + S-Adenosyl-L-methionine in the cytosol. S-Adenosyl-L-Methionine:tRNA Guanine N7-Methyltransferase; (EC 2.1.1.33), encoded by WP_002321805.1.
- 2-Hydroxymethylnaphthalene + NAD+ <=> 2-Naphthaldehyde + H+ + NADH in the cytosol. alcohol:NAD+ oxidoreductase, encoded by E6A31_RS13330 [WP_002288131.1] or HMPREF9523_RS04455 or E6A31_RS02965 [WP_002287048.1] or WP_002287572.1 or E6A31_RS00955 [WP_002294206.1] or HMPREF9523_RS02815 or E6A31_RS07060 [WP_002296645.1] or E6A31_RS07065 [WP_002321677.1].
- 1-Hydroxymethylnaphthalene + NAD+ <=> 1-Naphthaldehyde + H+ + NADH in the cytosol. alcohol:NAD+ oxidoreductase, encoded by HMPREF9523_RS02815 or E6A31_RS00955 [WP_002294206.1] or WP_002287572.1 or E6A31_RS07065 [WP_002321677.1] or E6A31_RS07060 [WP_002296645.1] or HMPREF9523_RS04455 or E6A31_RS13330 [WP_002288131.1] or E6A31_RS02965 [WP_002287048.1].
- Primary alcohol + NAD+ <=> Aldehyde + H+ + NADH in the cytosol. primary_alcohol:NAD+ oxidoreductase, encoded by WP_002287572.1 or HMPREF9523_RS02815 or E6A31_RS00955 [WP_002294206.1] or E6A31_RS07060 [WP_002296645.1] or E6A31_RS07065 [WP_002321677.1] or E6A31_RS13330 [WP_002288131.1] or HMPREF9523_RS04455 or E6A31_RS02965 [WP_002287048.1].
- [Acetyl-CoA carboxylase] phosphate + H2O <=> [Acetyl-CoA carboxylase] + H+ + phosphate in the cytosol. [Acetyl-CoA carboxylase] phosphate phosphohydrolase, encoded by WP_002294249.1.
- Secondary alcohol + NAD+ <=> H+ + Ketone + NADH in the cytosol. Secondary_alcohol:NAD+ oxidoreductase, encoded by E6A31_RS13330 [WP_002288131.1] or HMPREF9523_RS04455 or E6A31_RS02965 [WP_002287048.1] or WP_002287572.1 or E6A31_RS00955 [WP_002294206.1] or HMPREF9523_RS02815 or E6A31_RS07065 [WP_002321677.1] or E6A31_RS07060 [WP_002296645.1].
- D-tagatofuranose 6-phosphate(2-) + CTP <=> D-tagatofuranose 1,6-bisphosphate(4-) + CDP + H+ in the cytosol. CTP:D-Tagatose 6-Phosphate 1-Phosphotransferase, encoded by HMPREF9523_RS14450 or HMPREF9523_RS00680 or HMPREF9523_RS04565.
- D-tagatofuranose 6-phosphate(2-) + ITP(3-) <=> D-tagatofuranose 1,6-bisphosphate(4-) + H+ + IDP(3-) in the cytosol. ITP:D-Tagatose 6-Phosphate 1-Phosphotransferase, encoded by HMPREF9523_RS14450 or HMPREF9523_RS00680 or HMPREF9523_RS04565.

Genes: HMPREF9523_RS12440, HMPREF9523_RS14095, WP_002287105.1, HMPREF9523_RS12350, WP_002289003.1, E6A31_RS03120, HMPREF9523_RS03035, WP_002288887.1, WP_002321805.1, E6A31_RS13330, HMPREF9523_RS04455, E6A31_RS02965, WP_002287572.1, E6A31_RS00955, HMPREF9523_RS02815, E6A31_RS07060, E6A31_RS07065, WP_002294249.1, HMPREF9523_RS14450, HMPREF9523_RS00680, HMPREF9523_RS04565